# Cardiolipin Biosynthesis CL(a-13:0/i-13:0/i-16:0/a-21:0) (SMP0045760, PW046666)

Organism: Homo sapiens
Category: Disease

## Summary
Cardiolipin (CL) is an important component of the inner mitochondrial membrane where it constitutes about 20% of the total lipid composition. It is essential for the optimal function of numerous enzymes that are involved in mitochondrial energy metabolism. (Wikipedia) Cardiolipin biosynthesis occurs mainly in the mitochondria, but there also exists an alternative synthesis route for CDP-diacylglycerol that takes place in the endoplasmic reticulum. This second route may supplement this pathway. All membrane-localized enzymes are coloured dark green in the image. First, dihydroxyacetone phosphate (or glycerone phosphate) from glycolysis is used by the cytosolic enzyme glycerol-3-phosphate dehydrogenase [NAD(+)] to synthesize sn-glycerol 3-phosphate. Second, the mitochondrial outer membrane enzyme glycerol-3-phosphate acyltransferase esterifies an acyl-group to the sn-1 position of sn-glycerol 3-phosphate to form 1-acyl-sn-glycerol 3-phosphate (lysophosphatidic acid or LPA). Third, the enzyme 1-acyl-sn-glycerol-3-phosphate acyltransferase converts LPA into phosphatidic acid (PA or 1,2-diacyl-sn-glycerol 3-phosphate) by esterifying an acyl-group to the sn-2 position of the glycerol backbone. PA is then transferred to the inner mitochondrial membrane to continue cardiolipin synthesis. Fourth, magnesium-dependent phosphatidate cytidylyltransferase catalyzes the conversion of PA into CDP-diacylglycerol. Fifth, CDP-diacylglycerol--glycerol-3-phosphate 3-phosphatidyltransferase synthesizes phosphatidylglycerophosphate (PGP). Sixth, phosphatidylglycerophosphatase and protein-tyrosine phosphatase dephosphorylates PGP to form phosphatidylglycerol (PG). Last, cardiolipin synthase catalyzes the synthesis of cardiolipin by transferring a phosphatidyl group from a second CDP-diacylglycerol to PG. It requires a divalent metal cation cofactor. Newly synthesized cardiolipins undergo remodeling, a process carried out by the enzyme tafazzin. A mutated tafazzin gene disrupts this post-synthetic remodeling and causes Barth syndrome (BTHS), an X-linked human disease (PMID: 16973164). BTHS patients seem to lack acyl specificity and consequently, many potential cardiolipin species can exist (PMID: 16226238).

## Steps
1. NADH + Dihydroxyacetone phosphate + Hydrogen Ion => NAD + Glycerol 3-phosphate; catalysed by Glycerol-3-phosphate dehydrogenase [NAD(+)], cytoplasmic (GPD1)
2. Anteisotridecanoyl-CoA + Glycerol 3-phosphate => Coenzyme A + LPA(a-13:0/0:0); catalysed by Glycerol-3-phosphate acyltransferase 1, mitochondrial (GPAM)
3. LPA(a-13:0/0:0) + Isotridecanoyl-CoA => Coenzyme A + PA(a-13:0/i-13:0); catalysed by 1-acyl-sn-glycerol-3-phosphate acyltransferase epsilon (AGPAT5)
4. Cytidine triphosphate + PA(a-13:0/i-13:0) => CDP-DG(a-13:0/i-13:0) + Pyrophosphate; catalysed by Phosphatidate cytidylyltransferase 2 (CDS2); EC 2.7.7.41
5. CDP-DG(a-13:0/i-13:0) + Glycerol 3-phosphate => Cytidine monophosphate + PGP(a-13:0/i-13:0); catalysed by CDP-diacylglycerol--glycerol-3-phosphate 3-phosphatidyltransferase, mitochondrial (PGS1); EC 2.7.8.5
6. PGP(a-13:0/i-13:0) + Water => PG(a-13:0/i-13:0) + Phosphate; catalysed by Phosphatidylglycerophosphatase and protein-tyrosine phosphatase 1 (PTPMT1)
7. CDP-DG(i-16:0/a-21:0) + PG(a-13:0/i-13:0) => Cytidine monophosphate + CL(a-13:0/i-13:0/i-16:0/a-21:0); catalysed by Cardiolipin synthase (CRLS1)

## Linked pathways
Glycolysis via Dihydroxyacetone phosphate

## Proteins
Phosphatidate cytidylyltransferase 2 (CDS2, O95674); Cardiolipin synthase (CRLS1, Q9UJA2); CDP-diacylglycerol--glycerol-3-phosphate 3-phosphatidyltransferase, mitochondrial (PGS1, Q32NB8); Glycerol-3-phosphate acyltransferase 1, mitochondrial (GPAM, Q9HCL2); Glycerol-3-phosphate dehydrogenase [NAD(+)], cytoplasmic (GPD1, P21695); Phosphatidylglycerophosphatase and protein-tyrosine phosphatase 1 (PTPMT1, Q8WUK0); 1-acyl-sn-glycerol-3-phosphate acyltransferase epsilon (AGPAT5, Q9NUQ2)

## Metabolites
Anteisotridecanoyl-CoA; CDP-DG(a-13:0/i-13:0); CDP-DG(i-16:0/a-21:0); CL(a-13:0/i-13:0/i-16:0/a-21:0); Coenzyme A; Cytidine monophosphate; Cytidine triphosphate; Dihydroxyacetone phosphate; Glycerol 3-phosphate; Hydrogen Ion; Isotridecanoyl-CoA; LPA(a-13:0/0:0); NAD; NADH; PA(a-13:0/i-13:0); PG(a-13:0/i-13:0); PGP(a-13:0/i-13:0); Phosphate; Pyrophosphate; Water

## References
PMID 16678169, PMID 21173190, PMID 22409430, PMID 18238778, PMID 16460752, PMID 24549054, PMID 7772607, PMID 14702039, PMID 17974005